A KEGG organism pathway
Organism: Blautia luti (Prokaryotes > Bacteria > Clostridia > Blautia)
Derived from the reference map by orthology, which does not show that the pathway is active here.
Only part of this genome's gene assignments is listed here.

Reaction sequence 1
1) Pyruvate => (S)-2-Acetolactate. (S)-2-Acetolactate + CO2 <=> 2 Pyruvate (R00226, EC 2.2.1.6). Catalysed by acetolactate synthase I/II/III large subunit: ilvB_1 (Blut17040_20520), ilvB_2 (Blut17040_26530), ilvB_3 (Blut17040_32480); acetolactate synthase I/III small subunit: ilvN_1 (Blut17040_11280), ilvN_2 (Blut17040_26540).
2) (S)-2-Acetolactate <=> 3-Hydroxy-3-methyl-2-oxobutanoic acid (R05071, EC 1.1.1.86). Catalysed by ketol-acid reductoisomerase: ilvC (Blut17040_11290).
3) 3-Hydroxy-3-methyl-2-oxobutanoic acid => (R)-2,3-Dihydroxy-3-methylbutanoate. (R)-2,3-Dihydroxy-3-methylbutanoate + NADP+ <=> 3-Hydroxy-3-methyl-2-oxobutanoic acid + NADPH + H+ (R04440, EC 1.1.1.86). Catalysed by ketol-acid reductoisomerase: ilvC.
  Alternative to steps 2-3: (S)-2-Acetolactate => (R)-2,3-Dihydroxy-3-methylbutanoate. (R)-2,3-Dihydroxy-3-methylbutanoate + NADP+ <=> (S)-2-Acetolactate + NADPH + H+ (R04439, EC 1.1.1.86). Catalysed by ketol-acid reductoisomerase: ilvC.
4) (R)-2,3-Dihydroxy-3-methylbutanoate => 3-Methyl-2-oxobutanoic acid. (R)-2,3-Dihydroxy-3-methylbutanoate <=> 3-Methyl-2-oxobutanoic acid + H2O (R04441, EC 4.2.1.9). Catalysed by dihydroxy-acid dehydratase: ilvD (Blut17040_20530).
5) 3-Methyl-2-oxobutanoic acid <=> L-Valine. L-Valine + 2-Oxoglutarate <=> 3-Methyl-2-oxobutanoic acid + L-Glutamate (R01214, EC 2.6.1.42). Catalysed by branched-chain amino acid aminotransferase: Blut17040_07190.
6) New starting compound: 2-Oxobutanoate => (S)-2-Aceto-2-hydroxybutanoate. Pyruvate + 2-Oxobutanoate <=> (S)-2-Aceto-2-hydroxybutanoate + CO2 (R08648, EC 2.2.1.6). Catalysed by acetolactate synthase I/II/III large subunit: ilvB_1, ilvB_2, ilvB_3; acetolactate synthase I/III small subunit: ilvN_1, ilvN_2.
7) (S)-2-Aceto-2-hydroxybutanoate <=> (R)-3-Hydroxy-3-methyl-2-oxopentanoate (R05069, EC 1.1.1.86). Catalysed by ketol-acid reductoisomerase: ilvC.
8) (R)-3-Hydroxy-3-methyl-2-oxopentanoate => (R)-2,3-Dihydroxy-3-methylpentanoate. (R)-2,3-Dihydroxy-3-methylpentanoate + NADP+ <=> (R)-3-Hydroxy-3-methyl-2-oxopentanoate + NADPH + H+ (R05068, EC 1.1.1.86). Catalysed by ketol-acid reductoisomerase: ilvC.
9) (R)-2,3-Dihydroxy-3-methylpentanoate => (S)-3-Methyl-2-oxopentanoic acid. (R)-2,3-Dihydroxy-3-methylpentanoate <=> (S)-3-Methyl-2-oxopentanoic acid + H2O (R05070, EC 4.2.1.9). Catalysed by dihydroxy-acid dehydratase: ilvD.
10) (S)-3-Methyl-2-oxopentanoic acid <=> L-Isoleucine. L-Isoleucine + 2-Oxoglutarate <=> (S)-3-Methyl-2-oxopentanoic acid + L-Glutamate (R02199, EC 2.6.1.42). Catalysed by branched-chain amino acid aminotransferase: Blut17040_07190.

Reaction sequence 2
1) L-Aspartate => 4-Phospho-L-aspartate. ATP + L-Aspartate <=> ADP + 4-Phospho-L-aspartate (R00480, EC 2.7.2.4). Catalysed by aspartate kinase: Blut17040_08460, Blut17040_28770.
2) 4-Phospho-L-aspartate => L-Aspartate 4-semialdehyde. L-Aspartate 4-semialdehyde + Orthophosphate + NADP+ <=> 4-Phospho-L-aspartate + NADPH + H+ (R02291, EC 1.2.1.11). Catalysed by aspartate-semialdehyde dehydrogenase: asd (Blut17040_10030).
3) L-Aspartate 4-semialdehyde => (2S,4S)-4-Hydroxy-2,3,4,5-tetrahydrodipicolinate. L-Aspartate 4-semialdehyde + Pyruvate <=> (2S,4S)-4-Hydroxy-2,3,4,5-tetrahydrodipicolinate + H2O (R10147, EC 4.3.3.7). Catalysed by 4-hydroxy-tetrahydrodipicolinate synthase: dapA (Blut17040_28910).
4) (2S,4S)-4-Hydroxy-2,3,4,5-tetrahydrodipicolinate => 2,3,4,5-Tetrahydrodipicolinate. 2,3,4,5-Tetrahydrodipicolinate + NAD+ + H2O <=> (2S,4S)-4-Hydroxy-2,3,4,5-tetrahydrodipicolinate + NADH + H+ (R04198, EC 1.17.1.8). Catalysed by 4-hydroxy-tetrahydrodipicolinate reductase: dapB (Blut17040_28900). Alternatively: 2,3,4,5-Tetrahydrodipicolinate + NADP+ + H2O <=> (2S,4S)-4-Hydroxy-2,3,4,5-tetrahydrodipicolinate + NADPH + H+ (R04199, EC 1.17.1.8). Catalysed by 4-hydroxy-tetrahydrodipicolinate reductase: dapB.
5) 2,3,4,5-Tetrahydrodipicolinate => LL-2,6-Diaminoheptanedioate. LL-2,6-Diaminoheptanedioate + 2-Oxoglutarate <=> 2,3,4,5-Tetrahydrodipicolinate + L-Glutamate + H2O (R07613, EC 2.6.1.83). Catalysed by LL-diaminopimelate aminotransferase: Blut17040_10930.
6) LL-2,6-Diaminoheptanedioate <=> meso-2,6-Diaminoheptanedioate (R02735, EC 5.1.1.7). Catalysed by diaminopimelate epimerase: dapF_1 (Blut17040_27960), dapF_2 (Blut17040_28810).
7) meso-2,6-Diaminoheptanedioate => L-Lysine. meso-2,6-Diaminoheptanedioate <=> L-Lysine + CO2 (R00451, EC 4.1.1.20). Catalysed by diaminopimelate decarboxylase: Blut17040_11710.

Reaction sequence 3
1) Chorismate => Anthranilate. Chorismate + Ammonia <=> Anthranilate + Pyruvate + H2O (R00985, EC 4.1.3.27). Catalysed by anthranilate synthase component I: trpE (Blut17040_24990); anthranilate synthase component II: Blut17040_24980. Alternatively: Chorismate + L-Glutamine <=> Anthranilate + Pyruvate + L-Glutamate (R00986, EC 4.1.3.27). Catalysed by anthranilate synthase component I: trpE; anthranilate synthase component II: Blut17040_24980.
2) Anthranilate => N-(5-Phospho-D-ribosyl)anthranilate. N-(5-Phospho-D-ribosyl)anthranilate + Diphosphate <=> Anthranilate + 5-Phospho-alpha-D-ribose 1-diphosphate (R01073, EC 2.4.2.18). Catalysed by anthranilate phosphoribosyltransferase: trpD (Blut17040_24970).
3) N-(5-Phospho-D-ribosyl)anthranilate <=> 1-(2-Carboxyphenylamino)-1-deoxy-D-ribulose 5-phosphate (R03509, EC 5.3.1.24). Catalysed by phosphoribosylanthranilate isomerase: Blut17040_24950.
4) 1-(2-Carboxyphenylamino)-1-deoxy-D-ribulose 5-phosphate => Indoleglycerol phosphate. 1-(2-Carboxyphenylamino)-1-deoxy-D-ribulose 5-phosphate <=> Indoleglycerol phosphate + CO2 + H2O (R03508, EC 4.1.1.48). Catalysed by indole-3-glycerol phosphate synthase: trpC (Blut17040_24960).
5) Indoleglycerol phosphate => L-Tryptophan. L-Serine + Indoleglycerol phosphate <=> L-Tryptophan + D-Glyceraldehyde 3-phosphate + H2O (R02722, EC 4.2.1.20). Catalysed by tryptophan synthase alpha chain: trpA (Blut17040_24930); tryptophan synthase beta chain: trpB (Blut17040_24940).

Reaction sequence 4
1) Glycerone phosphate <=> D-Glyceraldehyde 3-phosphate. D-Glyceraldehyde 3-phosphate <=> Glycerone phosphate (R01015, EC 5.3.1.1). Catalysed by triosephosphate isomerase (TIM): tpiA (Blut17040_23410).
2) D-Glyceraldehyde 3-phosphate <=> 3-Phospho-D-glyceroyl phosphate. D-Glyceraldehyde 3-phosphate + Orthophosphate + NAD+ <=> 3-Phospho-D-glyceroyl phosphate + NADH + H+ (R01061, EC 1.2.1.12). Catalysed by glyceraldehyde 3-phosphate dehydrogenase (phosphorylating): gap (Blut17040_23430).
3) 3-Phospho-D-glyceroyl phosphate <=> 3-Phospho-D-glycerate. ATP + 3-Phospho-D-glycerate <=> ADP + 3-Phospho-D-glyceroyl phosphate (R01512, EC 2.7.2.3). Catalysed by phosphoglycerate kinase: Blut17040_23420.
4) 3-Phospho-D-glycerate <=> 2-Phospho-D-glycerate. 2-Phospho-D-glycerate <=> 3-Phospho-D-glycerate (R01518, EC 5.4.2.12). Catalysed by 2,3-bisphosphoglycerate-independent phosphoglycerate mutase: gpmI (Blut17040_23220).
5) 2-Phospho-D-glycerate <=> Phosphoenolpyruvate. 2-Phospho-D-glycerate <=> Phosphoenolpyruvate + H2O (R00658, EC 4.2.1.11). Catalysed by enolase 1/2/3: eno_1 (Blut17040_08970), eno_2 (Blut17040_17970).
6) Phosphoenolpyruvate => Pyruvate. ATP + Pyruvate <=> ADP + Phosphoenolpyruvate (R00200, EC 2.7.1.40). Catalysed by pyruvate kinase: pyk (Blut17040_08330).

Reaction sequence 5
1) L-Aspartate => 4-Phospho-L-aspartate. Reaction R00480 (Blut17040_08460, Blut17040_28770), as in step 1 of reaction sequence 2.
2) 4-Phospho-L-aspartate => L-Aspartate 4-semialdehyde. Reaction R02291 (asd), as in step 2 of reaction sequence 2.
3) L-Aspartate 4-semialdehyde => L-Homoserine. L-Homoserine + NAD+ <=> L-Aspartate 4-semialdehyde + NADH + H+ (R01773, EC 1.1.1.3). Catalysed by homoserine dehydrogenase: Blut17040_23230, Blut17040_28780. Alternatively: L-Homoserine + NADP+ <=> L-Aspartate 4-semialdehyde + NADPH + H+ (R01775, EC 1.1.1.3). Catalysed by homoserine dehydrogenase: Blut17040_23230, Blut17040_28780.
4) L-Homoserine => O-Phospho-L-homoserine. ATP + L-Homoserine <=> ADP + O-Phospho-L-homoserine (R01771, EC 2.7.1.39). Catalysed by phosphoserine / homoserine phosphotransferase: thrH (Blut17040_31040).
5) O-Phospho-L-homoserine => L-Threonine. O-Phospho-L-homoserine + H2O <=> L-Threonine + Orthophosphate (R01466, EC 4.2.3.1). Catalysed by threonine synthase: thrC (Blut17040_19500).

Reaction sequence 6
1) L-Glutamate => N-Acetyl-L-glutamate. Acetyl-CoA + L-Glutamate <=> CoA + N-Acetyl-L-glutamate (R00259, EC 2.3.1.1). Catalysed by glutamate N-acetyltransferase / amino-acid N-acetyltransferase: argJ (Blut17040_03840).
2) N-Acetyl-L-glutamate => N-Acetyl-L-glutamate 5-phosphate. ATP + N-Acetyl-L-glutamate <=> ADP + N-Acetyl-L-glutamate 5-phosphate (R02649, EC 2.7.2.8). Catalysed by acetylglutamate kinase: argB (Blut17040_03850).
3) N-Acetyl-L-glutamate 5-phosphate => N-Acetyl-L-glutamate 5-semialdehyde. N-Acetyl-L-glutamate 5-semialdehyde + Orthophosphate + NADP+ <=> N-Acetyl-L-glutamate 5-phosphate + NADPH + H+ (R03443, EC 1.2.1.38). Catalysed by N-acetyl-gamma-glutamyl-phosphate reductase: argC (Blut17040_03830).
4) N-Acetyl-L-glutamate 5-semialdehyde => N-Acetylornithine. N-Acetylornithine + 2-Oxoglutarate <=> N-Acetyl-L-glutamate 5-semialdehyde + L-Glutamate (R02283, EC 2.6.1.11). Catalysed by acetylornithine/N-succinyldiaminopimelate aminotransferase: Blut17040_03860.
5) N-Acetylornithine => L-Ornithine. N-Acetylornithine + L-Glutamate <=> L-Ornithine + N-Acetyl-L-glutamate (R02282, EC 2.3.1.35). Catalysed by glutamate N-acetyltransferase / amino-acid N-acetyltransferase: argJ.

Reaction sequence 7
1) D-Fructose 6-phosphate + D-Glyceraldehyde 3-phosphate <=> D-Erythrose 4-phosphate + D-Xylulose 5-phosphate (R01067, EC 2.2.1.1). Catalysed by transketolase: Blut17040_03060, Blut17040_03070.
2) D-Erythrose 4-phosphate + D-Fructose 6-phosphate <=> Sedoheptulose 7-phosphate + D-Glyceraldehyde 3-phosphate. Sedoheptulose 7-phosphate + D-Glyceraldehyde 3-phosphate <=> D-Erythrose 4-phosphate + D-Fructose 6-phosphate (R08575, EC 2.2.1.2). Catalysed by transaldolase: fsa (Blut17040_03050).
3) Sedoheptulose 7-phosphate + D-Glyceraldehyde 3-phosphate <=> D-Ribose 5-phosphate + D-Xylulose 5-phosphate (R01641, EC 2.2.1.1). Catalysed by transketolase: Blut17040_03060, Blut17040_03070.
4) D-Xylulose 5-phosphate <=> D-Ribulose 5-phosphate. D-Ribulose 5-phosphate <=> D-Xylulose 5-phosphate (R01529, EC 5.1.3.1). Catalysed by ribulose-phosphate 3-epimerase: rpe (Blut17040_27750).
5) D-Ribulose 5-phosphate <=> D-Ribose 5-phosphate. D-Ribose 5-phosphate <=> D-Ribulose 5-phosphate (R01056, EC 5.3.1.6). Catalysed by ribose 5-phosphate isomerase B: rpiB (Blut17040_06490).

Reaction sequence 8
1) 3-Phospho-D-glycerate <=> 3-Phosphonooxypyruvate. 3-Phospho-D-glycerate + NAD+ <=> 3-Phosphonooxypyruvate + NADH + H+ (R01513, EC 1.1.1.95). Catalysed by D-3-phosphoglycerate dehydrogenase / 2-oxoglutarate reductase: Blut17040_20500.
2) 3-Phosphonooxypyruvate <=> O-Phospho-L-serine. O-Phospho-L-serine + 2-Oxoglutarate <=> 3-Phosphonooxypyruvate + L-Glutamate (R04173, EC 2.6.1.52). Catalysed by phosphoserine aminotransferase: serC (Blut17040_20510).
3) O-Phospho-L-serine => L-Serine. O-Phospho-L-serine + H2O <=> L-Serine + Orthophosphate (R00582, EC 3.1.3.3). Catalysed by phosphoserine / homoserine phosphotransferase: thrH.

Reaction sequence 9
1) Oxaloacetate + Acetyl-CoA => Citrate. Citrate + CoA <=> Acetyl-CoA + H2O + Oxaloacetate (R00351, EC 2.3.3.1, 2.3.3.5). Catalysed by citrate synthase: Blut17040_17950, Blut17040_20700.
2) Citrate => Isocitrate. Citrate <=> cis-Aconitate + H2O (R01325, EC 4.2.1.3). Catalysed by aconitate hydratase: Blut17040_29200. Then: Isocitrate <=> cis-Aconitate + H2O (R01900, EC 4.2.1.3). Catalysed by aconitate hydratase: Blut17040_29200. Alternatively: Citrate <=> Isocitrate (R01324, EC 4.2.1.3). Catalysed by aconitate hydratase: Blut17040_29200.
3) Isocitrate => 2-Oxoglutarate. Isocitrate + NADP+ <=> Oxalosuccinate + NADPH + H+ (R01899, EC 1.1.1.42). Catalysed by isocitrate dehydrogenase: Blut17040_15060. Then: Oxalosuccinate <=> 2-Oxoglutarate + CO2 (R00268, EC 1.1.1.42). Catalysed by isocitrate dehydrogenase: Blut17040_15060. Alternatively: Isocitrate + NADP+ <=> 2-Oxoglutarate + CO2 + NADPH + H+ (R00267, EC 1.1.1.42). Catalysed by isocitrate dehydrogenase: Blut17040_15060.

Reaction sequence 10
1) L-Glutamate => L-Glutamyl 5-phosphate. ATP + L-Glutamate <=> ADP + L-Glutamyl 5-phosphate (R00239, EC 2.7.2.11). Catalysed by glutamate 5-kinase: proB (Blut17040_15270).
2) L-Glutamyl 5-phosphate => L-Glutamate 5-semialdehyde. L-Glutamate 5-semialdehyde + Orthophosphate + NADP+ <=> L-Glutamyl 5-phosphate + NADPH + H+ (R03313, EC 1.2.1.41). Catalysed by glutamate-5-semialdehyde dehydrogenase: Blut17040_15300.
3) L-Glutamate 5-semialdehyde => (S)-1-Pyrroline-5-carboxylate. L-Glutamate 5-semialdehyde <=> (S)-1-Pyrroline-5-carboxylate + H2O (R03314). Non-enzymatic.
4) (S)-1-Pyrroline-5-carboxylate => L-Proline. L-Proline + NADP+ <=> (S)-1-Pyrroline-5-carboxylate + NADPH + H+ (R01251, EC 1.5.1.2). Catalysed by pyrroline-5-carboxylate reductase: proC (Blut17040_04620).

Reaction sequence 11
1) Carbamoyl phosphate + L-Ornithine => L-Citrulline. Carbamoyl phosphate + L-Ornithine <=> Orthophosphate + L-Citrulline (R01398, EC 2.1.3.3). Catalysed by ornithine carbamoyltransferase: argF (Blut17040_00990).
2) L-Citrulline + L-Aspartate => N-(L-Arginino)succinate. ATP + L-Citrulline + L-Aspartate <=> AMP + Diphosphate + N-(L-Arginino)succinate (R01954, EC 6.3.4.5). Catalysed by argininosuccinate synthase: Blut17040_03820.
3) N-(L-Arginino)succinate => L-Arginine + Fumarate. N-(L-Arginino)succinate <=> Fumarate + L-Arginine (R01086, EC 4.3.2.1). Catalysed by argininosuccinate lyase: argH (Blut17040_10020).

Reaction sequence 12
1) L-Serine => O-Acetyl-L-serine. L-Serine + Acetyl-CoA <=> O-Acetyl-L-serine + CoA (R00586, EC 2.3.1.30). Catalysed by serine O-acetyltransferase: Blut17040_07050.
2) O-Acetyl-L-serine + Hydrogen sulfide => L-Cysteine. O-Acetyl-L-serine + Hydrogen sulfide <=> L-Cysteine + Acetate (R00897, EC 2.5.1.47). Catalysed by cysteine synthase: cysK (Blut17040_28040).

Reaction sequence 13 (genes listed for only part of it)
1) L-Aspartate => 4-Phospho-L-aspartate. Reaction R00480 (Blut17040_08460, Blut17040_28770), as in step 1 of reaction sequence 2.
2) 4-Phospho-L-aspartate => L-Aspartate 4-semialdehyde. Reaction R02291 (asd), as in step 2 of reaction sequence 2.
3) L-Aspartate 4-semialdehyde => (2S,4S)-4-Hydroxy-2,3,4,5-tetrahydrodipicolinate. Reaction R10147 (dapA), as in step 3 of reaction sequence 2.
4) (2S,4S)-4-Hydroxy-2,3,4,5-tetrahydrodipicolinate => 2,3,4,5-Tetrahydrodipicolinate. Reaction R04198 (dapB), as in step 4 of reaction sequence 2. Alternatively: Reaction R04199 (dapB), as in step 4 of reaction sequence 2.
5) 2,3,4,5-Tetrahydrodipicolinate => N-Succinyl-2-L-amino-6-oxoheptanedioate. Reaction R04365.
6) N-Succinyl-2-L-amino-6-oxoheptanedioate => N-Succinyl-LL-2,6-diaminoheptanedioate. N-Succinyl-LL-2,6-diaminoheptanedioate + 2-Oxoglutarate <=> N-Succinyl-2-L-amino-6-oxoheptanedioate + L-Glutamate (R04475, EC 2.6.1.17). Catalysed by acetylornithine/N-succinyldiaminopimelate aminotransferase: Blut17040_03860.
7) N-Succinyl-LL-2,6-diaminoheptanedioate => LL-2,6-Diaminoheptanedioate. N-Succinyl-LL-2,6-diaminoheptanedioate + H2O <=> Succinate + LL-2,6-Diaminoheptanedioate (R02734, EC 3.5.1.18). Catalysed by succinyl-diaminopimelate desuccinylase: pepV (Blut17040_04550).
8) LL-2,6-Diaminoheptanedioate => meso-2,6-Diaminoheptanedioate. Reaction R02735 (dapF_1, dapF_2), as in step 6 of reaction sequence 2.
9) meso-2,6-Diaminoheptanedioate => L-Lysine. Reaction R00451 (Blut17040_11710), as in step 7 of reaction sequence 2.

Reaction sequence 14 (genes listed for only part of it)
1) L-Aspartate => 4-Phospho-L-aspartate. Reaction R00480 (Blut17040_08460, Blut17040_28770), as in step 1 of reaction sequence 2.
2) 4-Phospho-L-aspartate => L-Aspartate 4-semialdehyde. Reaction R02291 (asd), as in step 2 of reaction sequence 2.
3) L-Aspartate 4-semialdehyde => L-Homoserine. Reaction R01773 (Blut17040_23230, Blut17040_28780), as in step 3 of reaction sequence 5. Alternatively: Reaction R01775 (Blut17040_23230, Blut17040_28780), as in step 3 of reaction sequence 5.
4) L-Homoserine => O-Succinyl-L-homoserine. Succinyl-CoA + L-Homoserine <=> CoA + O-Succinyl-L-homoserine (R01777, EC 2.3.1.46). Catalysed by homoserine O-succinyltransferase/O-acetyltransferase: metA (Blut17040_19940).
5) O-Succinyl-L-homoserine => L-Cystathionine. Reaction R03260.
6) From the product of step 3: L-Homoserine => O-Phospho-L-homoserine. Reaction R01771 (thrH), as in step 4 of reaction sequence 5.
7) O-Phospho-L-homoserine => L-Cystathionine. Reaction R13363.
8) L-Cystathionine => L-Homocysteine. L-Cystathionine + H2O <=> L-Homocysteine + Ammonia + Pyruvate (R01286, EC 4.4.1.13). Catalysed by cysteine-S-conjugate beta-lyase: Blut17040_00810.
9) L-Homocysteine => L-Methionine. 5-Methyltetrahydrofolate + L-Homocysteine <=> Tetrahydrofolate + L-Methionine (R00946, EC 2.1.1.13). Catalysed by 5-methyltetrahydrofolate--homocysteine methyltransferase: Blut17040_20370.

Reaction sequence 15 (genes listed for only part of it)
1) Phosphoenolpyruvate + D-Erythrose 4-phosphate => 2-Dehydro-3-deoxy-D-arabino-heptonate 7-phosphate. Phosphoenolpyruvate + D-Erythrose 4-phosphate + H2O <=> 2-Dehydro-3-deoxy-D-arabino-heptonate 7-phosphate + Orthophosphate (R01826, EC 2.5.1.54). Catalysed by 3-deoxy-7-phosphoheptulonate synthase: Blut17040_03460, Blut17040_23500.
2) 2-Dehydro-3-deoxy-D-arabino-heptonate 7-phosphate => 3-Dehydroquinate. 2-Dehydro-3-deoxy-D-arabino-heptonate 7-phosphate <=> 3-Dehydroquinate + Orthophosphate (R03083, EC 4.2.3.4). Catalysed by 3-dehydroquinate synthase: aroB (Blut17040_15560).
3) 3-Dehydroquinate => 3-Dehydroshikimate. 3-Dehydroquinate <=> 3-Dehydroshikimate + H2O (R03084, EC 4.2.1.10). Catalysed by 3-dehydroquinate dehydratase I: aroD (Blut17040_12990).
4) 3-Dehydroshikimate => Shikimate. Reaction R02413.
5) Shikimate => Shikimate 3-phosphate. ATP + Shikimate <=> ADP + Shikimate 3-phosphate (R02412, EC 2.7.1.71). Catalysed by shikimate kinase: Blut17040_00120, Blut17040_12900, Blut17040_20680.
6) Shikimate 3-phosphate => 5-O-(1-Carboxyvinyl)-3-phosphoshikimate. Phosphoenolpyruvate + Shikimate 3-phosphate <=> Orthophosphate + 5-O-(1-Carboxyvinyl)-3-phosphoshikimate (R03460, EC 2.5.1.19). Catalysed by 3-phosphoshikimate 1-carboxyvinyltransferase: aroA (Blut17040_12200).
7) 5-O-(1-Carboxyvinyl)-3-phosphoshikimate => Chorismate. 5-O-(1-Carboxyvinyl)-3-phosphoshikimate <=> Chorismate + Orthophosphate (R01714, EC 4.2.3.5). Catalysed by chorismate synthase: aroC (Blut17040_11680).

Reaction sequence 16 (genes listed for only part of it)
1) 5-Phospho-alpha-D-ribose 1-diphosphate => 1-(5-Phospho-D-ribosyl)-ATP. 1-(5-Phospho-D-ribosyl)-ATP + Diphosphate <=> ATP + 5-Phospho-alpha-D-ribose 1-diphosphate (R01071, EC 2.4.2.17). Catalysed by ATP phosphoribosyltransferase: hisG (Blut17040_13590).
2) 1-(5-Phospho-D-ribosyl)-ATP => Phosphoribosyl-AMP. Reaction R04035.
3) Phosphoribosyl-AMP => 5-(5-Phospho-D-ribosylaminoformimino)-1-(5-phosphoribosyl)-imidazole-4-carboxamide. Reaction R04037.
4) 5-(5-Phospho-D-ribosylaminoformimino)-1-(5-phosphoribosyl)-imidazole-4-carboxamide <=> N-(5'-Phospho-D-1'-ribulosylformimino)-5-amino-1-(5''-phospho-D-ribosyl)-4-imidazolecarboxamide (R04640, EC 5.3.1.16). Catalysed by phosphoribosylformimino-5-aminoimidazole carboxamide ribotide isomerase: hisA (Blut17040_28870).
5) N-(5'-Phospho-D-1'-ribulosylformimino)-5-amino-1-(5''-phospho-D-ribosyl)-4-imidazolecarboxamide => D-erythro-1-(Imidazol-4-yl)glycerol 3-phosphate. N-(5'-Phospho-D-1'-ribulosylformimino)-5-amino-1-(5''-phospho-D-ribosyl)-4-imidazolecarboxamide + L-Glutamine <=> D-erythro-1-(Imidazol-4-yl)glycerol 3-phosphate + 1-(5'-Phosphoribosyl)-5-amino-4-imidazolecarboxamide + L-Glutamate (R04558, EC 4.3.2.10). Catalysed by imidazole glycerol-phosphate synthase subunit HisF: Blut17040_13620, hisF (Blut17040_20600); imidazole glycerol-phosphate synthase subunit HisH: hisH (Blut17040_20610).
6) D-erythro-1-(Imidazol-4-yl)glycerol 3-phosphate => 3-(Imidazol-4-yl)-2-oxopropyl phosphate. D-erythro-1-(Imidazol-4-yl)glycerol 3-phosphate <=> 3-(Imidazol-4-yl)-2-oxopropyl phosphate + H2O (R03457, EC 4.2.1.19). Catalysed by imidazoleglycerol-phosphate dehydratase: hisB (Blut17040_13610).
7) 3-(Imidazol-4-yl)-2-oxopropyl phosphate => L-Histidinol phosphate. L-Histidinol phosphate + 2-Oxoglutarate <=> 3-(Imidazol-4-yl)-2-oxopropyl phosphate + L-Glutamate (R03243, EC 2.6.1.9). Catalysed by histidinol-phosphate aminotransferase: hisC (Blut17040_28260).
8) L-Histidinol phosphate => L-Histidinol. L-Histidinol phosphate + H2O <=> L-Histidinol + Orthophosphate (R03013, EC 3.1.3.15). Catalysed by histidinol-phosphatase (PHP family): Blut17040_23440.
9) L-Histidinol => L-Histidinal. L-Histidinol + NAD+ <=> L-Histidinal + NADH + H+ (R03012, EC 1.1.1.23). Catalysed by histidinol dehydrogenase: hisD (Blut17040_13600).
10) L-Histidinal => L-Histidine. L-Histidinal + H2O + NAD+ <=> L-Histidine + NADH + H+ (R01163, EC 1.1.1.23). Catalysed by histidinol dehydrogenase: hisD.

Reaction sequence 17
1) Chorismate <=> Prephenate (R01715, EC 5.4.99.5). Catalysed by chorismate mutase: Blut17040_28790; chorismate mutase / prephenate dehydratase: pheA (Blut17040_09260).
2) Prephenate => Phenylpyruvate. Prephenate <=> Phenylpyruvate + H2O + CO2 (R01373, EC 4.2.1.51). Catalysed by chorismate mutase / prephenate dehydratase: pheA.
3) Phenylpyruvate => L-Phenylalanine. L-Phenylalanine + 2-Oxoglutarate <=> Phenylpyruvate + L-Glutamate (R00694, EC 2.6.1.1, 2.6.1.9). Catalysed by histidinol-phosphate aminotransferase: hisC; aspartate aminotransferase: Blut17040_29070.

Reaction sequence 18
1) Chorismate => Prephenate. Reaction R01715 (Blut17040_28790, pheA), as in step 1 of reaction sequence 17.
2) Prephenate => 3-(4-Hydroxyphenyl)pyruvate. Prephenate + NAD+ <=> 3-(4-Hydroxyphenyl)pyruvate + CO2 + NADH + H+ (R01728, EC 1.3.1.12). Catalysed by prephenate dehydrogenase: tyrA (Blut17040_12210).
3) 3-(4-Hydroxyphenyl)pyruvate => L-Tyrosine. L-Tyrosine + 2-Oxoglutarate <=> 3-(4-Hydroxyphenyl)pyruvate + L-Glutamate (R00734, EC 2.6.1.1, 2.6.1.9). Catalysed by histidinol-phosphate aminotransferase: hisC; aspartate aminotransferase: Blut17040_29070.

Reaction sequence 19 (genes listed for only part of it)
1) Pyruvate => (R)-2-Methylmalate. Reaction R07399.
2) (R)-2-Methylmalate => 2-Methylmaleate. (R)-2-Methylmalate <=> 2-Methylmaleate + H2O (R03896, EC 4.2.1.35). Catalysed by 3-isopropylmalate/(R)-2-methylmalate dehydratase large subunit: Blut17040_33250, leuC (Blut17040_33270); 3-isopropylmalate/(R)-2-methylmalate dehydratase small subunit: Blut17040_33260, Blut17040_33280.
3) 2-Methylmaleate => D-erythro-3-Methylmalate. 2-Methylmaleate + H2O <=> D-erythro-3-Methylmalate (R03898, EC 4.2.1.35). Catalysed by 3-isopropylmalate/(R)-2-methylmalate dehydratase large subunit: Blut17040_33250, leuC; 3-isopropylmalate/(R)-2-methylmalate dehydratase small subunit: Blut17040_33260, Blut17040_33280.
4) D-erythro-3-Methylmalate => 2-Oxobutanoate. 2-Oxobutanoate + CO2 + NADH + H+ <=> D-erythro-3-Methylmalate + NAD+ (R00994, EC 1.1.1.85). Catalysed by 3-isopropylmalate dehydrogenase: leuB (Blut17040_20540).

Reaction sequence 20 (genes listed for only part of it)
1) L-Methionine => S-Adenosyl-L-methionine. Orthophosphate + Diphosphate + S-Adenosyl-L-methionine <=> ATP + L-Methionine + H2O (R00177, EC 2.5.1.6). Catalysed by S-adenosylmethionine synthetase: metK_1 (Blut17040_00140), metK_2 (Blut17040_14180).
2) S-Adenosyl-L-methionine => S-Adenosyl-L-homocysteine. Reaction R10404.
3) S-Adenosyl-L-homocysteine => S-Ribosyl-L-homocysteine. S-Adenosyl-L-homocysteine + H2O <=> S-Ribosyl-L-homocysteine + Adenine (R00194, EC 3.2.2.9). Catalysed by adenosylhomocysteine nucleosidase: Blut17040_02780.
4) S-Ribosyl-L-homocysteine => L-Homocysteine. S-Ribosyl-L-homocysteine <=> (S)-4,5-Dihydroxypentane-2,3-dione + L-Homocysteine (R01291, EC 4.4.1.21). Catalysed by S-ribosylhomocysteine lyase: Blut17040_11380.
5) L-Homocysteine => L-Cystathionine. Reaction R10305.
6) L-Cystathionine => L-Cysteine. Reaction R01001.

Reaction sequence 21 (genes listed for only part of it)
1) D-Ribulose 5-phosphate + Formaldehyde <=> D-arabino-Hex-3-ulose 6-phosphate. Reaction R05338.
2) D-arabino-Hex-3-ulose 6-phosphate <=> D-Fructose 6-phosphate. Reaction R05339.
3) D-Fructose 6-phosphate <=> D-Fructose 1,6-bisphosphate. ATP + D-Fructose 6-phosphate <=> ADP + D-Fructose 1,6-bisphosphate (R00756, EC 2.7.1.11). Catalysed by 6-phosphofructokinase 1: pfkA (Blut17040_00930); ATP-dependent phosphofructokinase / diphosphate-dependent phosphofructokinase: Blut17040_03000, Blut17040_06140, Blut17040_20340.
4) D-Fructose 1,6-bisphosphate <=> D-Glyceraldehyde 3-phosphate. D-Fructose 1,6-bisphosphate <=> Glycerone phosphate + D-Glyceraldehyde 3-phosphate (R01068, EC 4.1.2.13). Catalysed by fructose-bisphosphate aldolase, class II: fba (Blut17040_06630).

Further reactions
  L-2-Amino-6-oxoheptanedioate => meso-2,6-Diaminoheptanedioate. meso-2,6-Diaminoheptanedioate + NADP+ + H2O <=> L-2-Amino-6-oxoheptanedioate + Ammonia + NADPH + H+ (R02755, EC 1.4.1.16). Catalysed by diaminopimelate dehydrogenase: Blut17040_27080.
  L-Threonine => 2-Oxobutanoate. L-Threonine <=> 2-Oxobutanoate + Ammonia (R00996, EC 4.3.1.19). Catalysed by threonine dehydratase: ilvA (Blut17040_12070).
  L-Arogenate => L-Phenylalanine. L-Arogenate <=> L-Phenylalanine + H2O + CO2 (R00691, EC 4.2.1.51). Catalysed by chorismate mutase / prephenate dehydratase: pheA.
  D-Ribose 5-phosphate => 5-Phospho-alpha-D-ribose 1-diphosphate. ATP + D-Ribose 5-phosphate <=> AMP + 5-Phospho-alpha-D-ribose 1-diphosphate (R01049, EC 2.7.6.1). Catalysed by ribose-phosphate pyrophosphokinase: Blut17040_02870, Blut17040_19340.
  3-Methyl-2-oxobutanoic acid => alpha-Isopropylmalate. alpha-Isopropylmalate + CoA <=> Acetyl-CoA + 3-Methyl-2-oxobutanoic acid + H2O (R01213, EC 2.3.3.13). Catalysed by 2-isopropylmalate synthase: Blut17040_19560.
  alpha-Isopropylmalate => (2R,3S)-3-Isopropylmalate. (2R,3S)-3-Isopropylmalate <=> alpha-Isopropylmalate (R10170, EC 4.2.1.33). Catalysed by 3-isopropylmalate/(R)-2-methylmalate dehydratase large subunit: Blut17040_33250, leuC; 3-isopropylmalate/(R)-2-methylmalate dehydratase small subunit: Blut17040_33260, Blut17040_33280.
  (2R,3S)-3-Isopropylmalate => 4-Methyl-2-oxopentanoate. (2R,3S)-3-Isopropylmalate + NAD+ <=> 4-Methyl-2-oxopentanoate + CO2 + NADH + H+ (R10052, EC 1.1.1.85). Catalysed by 3-isopropylmalate dehydrogenase: leuB.
  L-Aspartate <=> Oxaloacetate. L-Aspartate + 2-Oxoglutarate <=> Oxaloacetate + L-Glutamate (R00355, EC 2.6.1.1). Catalysed by aspartate aminotransferase: Blut17040_29070.
  L-Aspartate => L-Asparagine. ATP + L-Aspartate + Ammonia <=> AMP + Diphosphate + L-Asparagine (R00483, EC 6.3.1.1). Catalysed by aspartate--ammonia ligase: asnA (Blut17040_27900).
  L-Aspartate => L-Asparagine. ATP + L-Aspartate + L-Glutamine + H2O <=> AMP + Diphosphate + L-Asparagine + L-Glutamate (R00578, EC 6.3.5.4). Catalysed by asparagine synthase (glutamine-hydrolysing): asnB_1 (Blut17040_11750), asnB_2 (Blut17040_17340).
  L-Glutamate => L-Glutamine. ATP + L-Glutamate + Ammonia <=> ADP + Orthophosphate + L-Glutamine (R00253, EC 6.3.1.2). Catalysed by glutamine synthetase: Blut17040_10580, glnA (Blut17040_10870), Blut17040_24900.
  L-Glutamine => L-Glutamate. 2 L-Glutamate + NADP+ <=> L-Glutamine + 2-Oxoglutarate + NADPH + H+ (R00114, EC 1.4.1.13). Catalysed by glutamate synthase (NADPH) small chain: Blut17040_10630, gltA (Blut17040_15170).
  L-Threonine <=> Glycine. L-Threonine <=> Glycine + Acetaldehyde (R00751, EC 4.1.2.48). Catalysed by threonine aldolase: Blut17040_32970.
  Glycine <=> L-Serine. 5,10-Methylenetetrahydrofolate + Glycine + H2O <=> Tetrahydrofolate + L-Serine (R00945, EC 2.1.2.1). Catalysed by glycine hydroxymethyltransferase: glyA (Blut17040_07400).
  L-Serine => Pyruvate. L-Serine <=> Pyruvate + Ammonia (R00220, EC 4.3.1.17, 4.3.1.19). Catalysed by L-serine dehydratase: sdaAB (Blut17040_26470), sdaAA (Blut17040_26480); threonine dehydratase: ilvA.
  2-Oxoglutarate <=> L-Glutamate. L-Alanine + 2-Oxoglutarate <=> Pyruvate + L-Glutamate (R00258, EC 2.6.1.2). Catalysed by alanine-synthesizing transaminase: Blut17040_33240.
  (S)-1-Pyrroline-5-carboxylate => L-Proline. L-Proline + NAD+ <=> (S)-1-Pyrroline-5-carboxylate + NADH + H+ (R01248, EC 1.5.1.2). Catalysed by pyrroline-5-carboxylate reductase: proC.
  O-Phospho-L-serine => L-Cysteine. O-Phospho-L-serine + Hydrogen sulfide <=> L-Cysteine + Orthophosphate (R07274, EC 2.5.1.47). Catalysed by cysteine synthase: cysK.
  L-Histidinol => L-Histidine. L-Histidinol + 2 NAD+ + H2O <=> L-Histidine + 2 NADH + 2 H+ (R01158, EC 1.1.1.23). Catalysed by histidinol dehydrogenase: hisD.
  L-Leucine <=> 4-Methyl-2-oxopentanoate. L-Leucine + 2-Oxoglutarate <=> 4-Methyl-2-oxopentanoate + L-Glutamate (R01090, EC 2.6.1.42). Catalysed by branched-chain amino acid aminotransferase: Blut17040_07190.

Name of this pathway: Biosynthesis of amino acids - Blautia luti
KEGG pathway blui01230
Class: Pathway map

Modules complete in this genome
  Lysine biosynthesis, DAP dehydrogenase pathway, aspartate => lysine (M00526)
  Lysine biosynthesis, DAP aminotransferase pathway, aspartate => lysine (M00527)
  Valine/isoleucine biosynthesis, pyruvate => valine / 2-oxobutanoate => isoleucine (M00019)
  Serine biosynthesis, glycerate-3P => serine (M00020)
  Cysteine biosynthesis, serine => cysteine (M00021)
  Tryptophan biosynthesis, chorismate => tryptophan (M00023)
  Ornithine biosynthesis, glutamate => ornithine (M00028)
  Citrate cycle, first carbon oxidation, oxaloacetate => 2-oxoglutarate (M00010)
  Glycolysis, core module involving three-carbon compounds (M00002)
  PRPP biosynthesis, ribose-5P => PRPP (M00005)
  Pentose phosphate pathway, non-oxidative phase, fructose-6P => ribose-5P (M00007)
  Proline biosynthesis, glutamate => proline (M00015)
  Threonine biosynthesis, aspartate => homoserine => threonine (M00018)
  Isoleucine biosynthesis, threonine => 2-oxobutanoate => isoleucine (M00570)
  Leucine biosynthesis, 2-oxoisovalerate => 2-oxoisocaproate (M00432)
  Arginine biosynthesis, ornithine => arginine (M00844)
